SRR9274796.asm1 (Gibbons-Lab/2021_microbiome_course_data): Transport, Outer Membrane
Organism: an organism or community that the file does not name
16 reactions.
The model file names no subsystems; reactions are grouped by the subsystem or pathway that their identifiers have in BiGG, VMH, KEGG or MetaCyc, so a group may be only a fragment of its pathway.

- 2,5-diketo-D-gluconate [extracellular space] <=> 2,5-diketo-D-gluconate [periplasm]. 2 5 diketo D gluconate transport via diffusion  extracellular to periplasm, no gene assigned.
- 3-Oxoadipate [extracellular space] <=> 3-Oxoadipate [periplasm]. 3OXOADPt LPAREN ex RPAREN, no gene assigned.
- 4-Hydroxybenzoate [extracellular space] <=> 4-Hydroxybenzoate [periplasm]. 4-Hydroxybenzoate transport (extracellular), no gene assigned.
- Carbon monoxide [extracellular space] <=> Carbon monoxide [periplasm]. Co transport via diffusion (extracellular to periplasm), spontaneous (no gene).
- Creatine cytosol [extracellular space] <=> Creatine cytosol [periplasm]. Creatine transport via diffusion  extracellular to periplasm, no gene assigned.
- Creatinine [extracellular space] <=> Creatinine [periplasm]. Creatinine transport via diffusion  extracellular to periplasm, no gene assigned.
- Fe(III)dicitrate [extracellular space] + H+ [periplasm] => Fe(III)dicitrate [periplasm] + H+ [cytosol]. Ferric-dicitrate transport via ton system (extracellular), no gene assigned.
- Fe-enterobactin [extracellular space] + H+ [periplasm] => Fe-enterobactin [periplasm] + H+ [cytosol]. Fe-enterobactin transport via ton system (extracellular), no gene assigned.
- Glutarate [extracellular space] <=> Glutarate [periplasm]. Glutarate transport via diffusion  extracellular to periplasm, no gene assigned.
- Bicarbonate [extracellular space] <=> Bicarbonate [periplasm]. Bicarbonate transport via diffusion (extracellular to periplasm), no gene assigned.
- Indole 3 acetate [periplasm] <=> Indole 3 acetate [extracellular space]. Indole 3 acetate transport  exterior, no gene assigned.
- Maltohexaose [extracellular space] => Maltohexaose [periplasm]. Maltohexaose transport via diffusion (extracellular to periplasm) irreversible, no gene assigned.
- Maltose [extracellular space] => Maltose [periplasm]. MaltoseMaltotriose transport via diffusion (extracellular to periplasm) irreversible, no gene assigned.
- 3 hydroxy 5Z 8Z tetradecedienic acid [periplasm] <=> 3 hydroxy 5Z 8Z tetradecedienic acid [extracellular space]. R 3 Hydroxy acid transport diffusion C142  extracellularperiplasm, no gene assigned.
- H+ [periplasm] + Salmochelin-S4-Fe-III [extracellular space] => H+ [cytosol] + Salmochelin-S4-Fe-III [periplasm]. Salmochelin S4 Fe III transport via ton system extracellular, no gene assigned.
- 2 4 6 Trinitrotoluene [extracellular space] => 2 4 6 Trinitrotoluene [periplasm]. Trinitrotoluene transport via diffusion  extracellular to periplasm  irreversible, no gene assigned.